Pathway: Sulfur relay system - Dokdonia sp. MED134
KEGG pathway dok04122
Organism: Dokdonia sp. MED134 (Prokaryotes > Bacteria > Bacteroidota > Dokdonia)
Projected from a reference pathway through KEGG orthologs, so not all of it need apply to this organism.
Class: Genetic Information Processing > Folding, sorting and degradation

## Interactions and regulation (reference wiring, genes placed by orthology)
* Key: -> activation, -| inhibition, => induced expression, =| repressed expression, --- binding, -+- dissociation, ..> indirect effect, -/- lost interaction, ... state change.
* iscS -> MED134_00565 [TST]

## Genes
* iscS (MED134_14116): cysteine desulfurase [K04487; EC 2.8.1.7]
* MED134_00565: rhodanese-related sulfurtransferase [K01011; EC 2.8.1.1, 2.8.1.2]
* trmU (MED134_03979): tRNA (5-methylaminomethyl-2-thiouridylate)-methyltransferase [K00566; EC 2.8.1.13]
